KBase model GCF_000021285.1: Galactose metabolism
Organism: Thermosipho africanus TCF52B
8 reactions and 10 genes.
The model file names no subsystems; reactions are grouped by the subsystem or pathway that their identifiers have in BiGG, VMH, KEGG or MetaCyc, so a group may be only a fragment of its pathway.

- ATP + D-Tagatose 6-phosphate <=> ADP + H+ + D-Tagatose 1,6-biphosphate in the cytosol. ATP:D-tagatose-6-phosphate 1-phosphotransferase (EC 2.7.1.11, 2.7.1.144, 2.7.1.56), encoded by THA_RS00650 or (THA_RS09070 and THA_RS00980 and THA_RS04685). KEGG R03236.
- UDP-glucose <=> UDP-galactose in the cytosol. UDPglucose 4-epimerase (EC 5.1.3.2), encoded by THA_RS03650 and THA_RS01975. KEGG R00291.
- UTP + D-Galactose 1-phosphate <=> PPi + UDP-galactose in the cytosol. UTP:alpha-D-galactose-1-phosphate uridylyltransferase (EC 2.7.7.10), encoded by THA_RS07960 and THA_RS01480. KEGG R00502.
- H2O + Stachyose => Galactose + Melitose in the cytosol. a-galactosidase (stachyose) (EC 3.2.1.22), encoded by THA_RS05315. KEGG R06152.
- H2O + Melibiose <=> D-Glucose + Galactose in the cytosol. melibiose galactohydrolase (EC 3.2.1.22), encoded by THA_RS05315. KEGG R06091.
- ATP + Galactose <=> ADP + H+ + D-Galactose 1-phosphate in the cytosol. ATP:D-galactose 1-phosphotransferase (EC 2.7.1.6), encoded by THA_RS07965. KEGG R01092.
- H2O + Melitose => Sucrose + Galactose in the cytosol. Raffinose galactohydrolase (EC 3.2.1.22), encoded by THA_RS05315. KEGG R06070.
- H2O + Manninotriose => Galactose + Melibiose in the cytosol. rxn03838 (EC 3.2.1.22), encoded by THA_RS05315. KEGG R06096.